Galactose metabolism in an organism or community that the file does not name
Subsystem of Automatically generated model for Zebrafish-Brain-het - Zebrafish-Brain-het (SimonLammmm/ad-pd-retinoid), a genome-scale metabolic model of an organism or community that the file does not name. It holds 5 reactions.
The model file names no subsystems; reactions are grouped by the subsystem or pathway that their identifiers have in BiGG, VMH, KEGG or MetaCyc, so a group may be only a fragment of its pathway.

1. UTP:alpha-D-glucose-1-phosphate uridylyltransferase [cytosol], EC 2.7.7.9
   UTP + D-Glucose 1-phosphate -> Diphosphate + UDPglucose  (cytoplasm)
   KEGG R00289

2. sucrose glucohydrolase [plasma membrane], EC 3.2.1.20
   H2O + Sucrose -> D-glucose + D-Fructose  (extracellular space)
   KEGG R00801

3. ATP:D-galactose 1-phosphotransferase [cytosol], EC 2.7.1.6
   ATP + D-Galactose -> ADP + Alpha-D-Galactose 1-phosphate  (cytoplasm)
   KEGG R01092

4. galactitol:NAD+ 1-oxidoreductase [cytosol], EC 1.1.1.21
   NADH + H+ + D-Galactose <-> NAD+ + Galactitol  (cytoplasm)
   KEGG R01093

5. galactitol:NADP+ 1-oxidoreductase [cytosol], EC 1.1.1.21
   NADPH + H+ + D-Galactose <-> NADP+ + Galactitol  (cytoplasm)
   KEGG R01095